A KEGG organism pathway
Organism: Weissella soli (Prokaryotes > Bacteria > Bacilli > Weissella)
The steps and any description are KEGG's general ones. This genome's genes are matched to them by orthology.
Only part of this genome's gene assignments is listed here. (part 4 of 4)

## Further reactions
* 2,3-Dihydroxytoluene <=> 2-Hydroxy-6-keto-2,4-heptadienoate. 2,3-Dihydroxytoluene + Oxygen <=> 2-Hydroxy-6-keto-2,4-heptadienoate (R04089, EC 1.13.11.2). Catalysed by catechol 2,3-dioxygenase: catE.
* Oxalate <=> Oxalyl-CoA. ATP + Oxalate + CoA <=> AMP + Diphosphate + Oxalyl-CoA (R01558, EC 6.2.1.8). Catalysed by oxalate---CoA ligase: matB (WSWS_00742).
* Pyridoxamine phosphate <=> Pyridoxamine. ATP + Pyridoxamine <=> ADP + Pyridoxamine phosphate (R02493, EC 2.7.1.35). Catalysed by pyridoxine kinase: pdxK.
* D-Gluconic acid <=> 6-Phospho-D-gluconate. ATP + D-Gluconic acid <=> ADP + 6-Phospho-D-gluconate (R01737, EC 2.7.1.12). Catalysed by gluconokinase: WSWS_01112.
* Thiamine <=> 5-(2-Hydroxyethyl)-4-methylthiazole + 4-Amino-5-hydroxymethyl-2-methylpyrimidine. Thiamine + H2O <=> 4-Amino-5-hydroxymethyl-2-methylpyrimidine + 5-(2-Hydroxyethyl)-4-methylthiazole + H+ (R02133, EC 3.5.99.2). Catalysed by thiaminase (transcriptional activator TenA): tenA (WSWS_00350).
* 4-Amino-5-aminomethyl-2-methylpyrimidine <=> 4-Amino-5-hydroxymethyl-2-methylpyrimidine. 4-Amino-5-aminomethyl-2-methylpyrimidine + H2O <=> 4-Amino-5-hydroxymethyl-2-methylpyrimidine + Ammonia (R09993, EC 3.5.99.2). Catalysed by thiaminase (transcriptional activator TenA): tenA.
* Thymidine <=> dTMP. ATP + Thymidine <=> ADP + dTMP (R01567, EC 2.7.1.21). Catalysed by thymidine kinase: WSWS_00050.
* Thymidine <=> dTMP. dTMP + H2O <=> Thymidine + Orthophosphate (R01569, EC 3.1.3.5). Catalysed by 5'-nucleotidase: WSWS_00529.
* Biotin <=> Biotinyl-5'-AMP. ATP + Biotin <=> Diphosphate + Biotinyl-5'-AMP (R01074, EC 6.3.4.15). Catalysed by BirA family transcriptional regulator, biotin operon repressor / biotin---[acetyl-CoA-carboxylase] ligase: birA (WSWS_00242).
* Biotinyl-5'-AMP <=> Holo-[carboxylase]. Biotinyl-5'-AMP + Apo-[carboxylase] <=> AMP + Holo-[carboxylase] (R05145, EC 6.3.4.15). Catalysed by BirA family transcriptional regulator, biotin operon repressor / biotin---[acetyl-CoA-carboxylase] ligase: birA.
* HCO3- <=> CO2. HCO3- + H+ <=> CO2 + H2O (R10092, EC 4.2.1.1). Catalysed by carbonic anhydrase: WSWS_00586.
* Starch <=> Dextrin. Starch <=> Dextrin + Maltose (R02112, EC 3.2.1.133). Catalysed by cyclomaltodextrinase / maltogenic alpha-amylase / neopullulanase: WSWS_00777.
* Cyclomaltodextrin <=> Maltodextrin. Cyclomaltodextrin + H2O <=> Maltodextrin (R03122, EC 3.2.1.54). Catalysed by cyclomaltodextrinase / maltogenic alpha-amylase / neopullulanase: WSWS_00777.
* Maltodextrin <=> Maltose. Maltodextrin + H2O <=> Maltose (R11262, EC 3.2.1.133). Catalysed by cyclomaltodextrinase / maltogenic alpha-amylase / neopullulanase: WSWS_00777.
* Maltose <=> D-Glucose. Maltose + Orthophosphate <=> D-Glucose + beta-D-Glucose 1-phosphate (R01555, EC 2.4.1.8). Catalysed by maltose phosphorylase: mapA (WSWS_00776).
* Tetrahydrobiopterin <=> 7,8-Dihydrobiopterin. Tetrahydrobiopterin + NADP+ <=> 7,8-Dihydrobiopterin + NADPH + H+ (R11765, EC 1.5.1.3). Catalysed by dihydrofolate reductase: folA.
* Naringenin <=> Naringenin 7-O-beta-D-glucoside. Naringenin 7-O-beta-D-glucoside + H2O <=> Naringenin + beta-D-Glucose (R13081, EC 3.2.1.21). Catalysed by beta-glucosidase: bglX, WSWS_00651.
* (S)-4-Hydroxymandelonitrile <=> Dhurrin. Dhurrin + H2O <=> (S)-4-Hydroxymandelonitrile + beta-D-Glucose (R10035, EC 3.2.1.21). Catalysed by beta-glucosidase: bglX, WSWS_00651.
* L-Ribulose 5-phosphate <=> L-Ribulose. ATP + L-Ribulose <=> ADP + L-Ribulose 5-phosphate (R02439, EC 2.7.1.16). Catalysed by ribulokinase: xylB.
* Propanoate <=> Propanoyl-CoA. Acetyl-CoA + Propanoate <=> Acetate + Propanoyl-CoA (R00928, EC 2.8.3.1). Catalysed by propionate CoA-transferase: WSWS_00751.
* Propanoate <=> Propanoyl phosphate. ATP + Propanoate <=> ADP + Propanoyl phosphate (R01353, EC 2.7.2.1). Catalysed by acetate kinase: ackA, WSWS_01158.
* myo-Inositol 4-phosphate <=> myo-Inositol. myo-Inositol 4-phosphate + H2O <=> myo-Inositol + Orthophosphate (R01186, EC 3.1.3.25). Catalysed by myo-inositol-1(or 4)-monophosphatase: impA.
* 3,4-Dihydroxymandelaldehyde <=> 3,4-Dihydroxyphenylethyleneglycol. 3,4-Dihydroxyphenylethyleneglycol + NAD+ <=> 3,4-Dihydroxymandelaldehyde + NADH + H+ (R04880, EC 1.1.1.1). Catalysed by acetaldehyde dehydrogenase / alcohol dehydrogenase: adhE; alcohol dehydrogenase, propanol-preferring: adhP.
* Creatinine <=> N-Methylhydantoin. Creatinine + H2O <=> N-Methylhydantoin + Ammonia (R02922, EC 3.5.4.21). Catalysed by cytosine/creatinine deaminase: WSWS_01268.
* 3'-Phosphoadenylyl sulfate <=> Adenylyl sulfate. 3'-Phosphoadenylyl sulfate + H2O <=> Adenylyl sulfate + Orthophosphate (R00508, EC 3.1.3.7). Catalysed by bifunctional oligoribonuclease and PAP phosphatase NrnA: WSWS_00492.
* D-Galactose <=> D-Tagatose (R13545, EC 5.3.1.4). Catalysed by L-arabinose isomerase: araA.
* UDP-L-arabinose <=> UDP-L-arabinofuranose (R09009, EC 5.4.99.9). Catalysed by UDP-galactopyranose mutase: WSWS_00891.
* Lactose <=> alpha-D-Glucose + D-Galactose. Lactose + H2O <=> alpha-D-Glucose + D-Galactose (R01678, EC 3.2.1.23). Catalysed by beta-galactosidase: ebgA (WSWS_01515).
* Raffinose <=> Sucrose. Raffinose + H2O <=> D-Galactose + Sucrose (R01103, EC 3.2.1.22). Catalysed by alpha-galactosidase: galA (WSWS_00217).
* Raffinose <=> Melibiose. Raffinose + H2O <=> Melibiose + D-Fructose (R02410, EC 3.2.1.26). Catalysed by beta-fructofuranosidase: sacA.
* Melibiose <=> D-Glucose. Melibiose + H2O <=> D-Galactose + D-Glucose (R01101, EC 3.2.1.22). Catalysed by alpha-galactosidase: galA.
* Stachyose <=> D-Gal alpha 1->6D-Gal alpha 1->6D-Glucose. Stachyose + H2O <=> D-Gal alpha 1->6D-Gal alpha 1->6D-Glucose + D-Fructose (R03635, EC 3.2.1.26). Catalysed by beta-fructofuranosidase: sacA.
* D-Gal alpha 1->6D-Gal alpha 1->6D-Glucose <=> D-Galactose. D-Gal alpha 1->6D-Gal alpha 1->6D-Glucose + H2O <=> D-Galactose + Melibiose (R05549, EC 3.2.1.22). Catalysed by alpha-galactosidase: galA.
* Raffinose <=> Stachyose. Stachyose + H2O <=> Raffinose + D-Galactose (R03634, EC 3.2.1.22). Catalysed by alpha-galactosidase: galA.
* sn-Glycerol 3-phosphate <=> Glycerone phosphate. sn-Glycerol 3-phosphate + NAD+ <=> Glycerone phosphate + NADH + H+ (R00842, EC 1.1.1.94). Catalysed by glycerol-3-phosphate dehydrogenase (NAD(P)+): gpsA (WSWS_01247).
* sn-Glycerol 3-phosphate <=> Glycerone phosphate. sn-Glycerol 3-phosphate + NADP+ <=> Glycerone phosphate + NADPH + H+ (R00844, EC 1.1.1.94). Catalysed by glycerol-3-phosphate dehydrogenase (NAD(P)+): gpsA.
* sn-Glycerol 3-phosphate <=> Glycerol. ATP + Glycerol <=> ADP + sn-Glycerol 3-phosphate (R00847, EC 2.7.1.30). Catalysed by glycerol kinase: glpK (WSWS_00184), WSWS_00877.
* sn-Glycerol 3-phosphate <=> 1-Acyl-sn-glycerol 3-phosphate. Acyl phosphate + sn-Glycerol 3-phosphate <=> 1-Acyl-sn-glycerol 3-phosphate + Orthophosphate (R12241, EC 2.3.1.275). Catalysed by acyl phosphate:glycerol-3-phosphate acyltransferase: plsY (WSWS_00668).
* 1,2-Diacyl-sn-glycerol <=> Phosphatidate. ATP + 1,2-Diacyl-sn-glycerol <=> ADP + Phosphatidate (R02240, EC 2.7.1.107). Catalysed by diacylglycerol kinase (ATP): dagK (WSWS_00324).
* Diglucosyldiacylglycerol <=> Glycerophosphoglycoglycerolipid. Phosphatidylglycerol + Diglucosyldiacylglycerol <=> 1,2-Diacyl-sn-glycerol + Glycerophosphoglycoglycerolipid (R05081, EC 2.7.8.20). Catalysed by lipoteichoic acid synthase: ltaS (WSWS_01106), WSWS_01543.
* 1,2-Diacyl-sn-glycerol <=> 1,2-Diacyl-3-alpha-D-glucosyl-sn-glycerol. UDP-glucose + 1,2-Diacyl-sn-glycerol <=> UDP + 1,2-Diacyl-3-alpha-D-glucosyl-sn-glycerol (R10850, EC 2.4.1.337). Catalysed by 1,2-diacylglycerol 3-alpha-glucosyltransferase: bgsB (WSWS_01110).
* alpha-Kojibiosyldiacylglycerol <=> Glycerophosphoglycoglycerolipid. Phosphatidylglycerol + alpha-Kojibiosyldiacylglycerol <=> 1,2-Diacyl-sn-glycerol + Glycerophosphoglycoglycerolipid (R10849, EC 2.7.8.20). Catalysed by lipoteichoic acid synthase: ltaS, WSWS_01543.
* N-Acetyl-D-glucosamine 6-phosphate <=> D-Glucosamine 6-phosphate. N-Acetyl-D-glucosamine 6-phosphate + H2O <=> D-Glucosamine 6-phosphate + Acetate (R02059, EC 3.5.1.25). Catalysed by N-acetylglucosamine-6-phosphate deacetylase: nagA (WSWS_00296).
* Lactosylceramide <=> Globotriaosylceramide. H2O + Globotriaosylceramide <=> D-Galactose + Lactosylceramide (R05961, EC 3.2.1.22). Catalysed by alpha-galactosidase: galA.
* CDP-diacylglycerol <=> Phosphatidylglycerophosphate. CDP-diacylglycerol + sn-Glycerol 3-phosphate <=> CMP + Phosphatidylglycerophosphate (R01801, EC 2.7.8.5). Catalysed by CDP-diacylglycerol---glycerol-3-phosphate 3-phosphatidyltransferase: pgsA (WSWS_01101).
* Phosphatidylglycerophosphate <=> Phosphatidylglycerol. Phosphatidylglycerophosphate + H2O <=> Phosphatidylglycerol + Orthophosphate (R02029, EC 3.1.3.27). Catalysed by phosphatidylglycerophosphatase: WSWS_01228.
* D-Glucose 6-phosphate <=> D-Glucose. ATP + D-Glucose <=> ADP + D-Glucose 6-phosphate (R00299, EC 2.7.1.2). Catalysed by glucokinase: WSWS_01310.
* D-Glucose 6-phosphate <=> D-Fructose 6-phosphate (R00771, EC 5.3.1.9). Catalysed by glucose-6-phosphate isomerase: WSWS_00757, WSWS_01262.
* Lactosylceramide <=> Glucosylceramide. Lactosylceramide + H2O <=> Glucosylceramide + D-Galactose (R03355, EC 3.2.1.23). Catalysed by beta-galactosidase: ebgA.
* Cys-Gly <=> Glycine + L-Cysteine. Cys-Gly + H2O <=> L-Cysteine + Glycine (R00899, EC 3.4.11.2). Catalysed by aminopeptidase N: pepN (WSWS_00079).
* R-S-Cysteinylglycine <=> S-Substituted L-cysteine. R-S-Cysteinylglycine + H2O <=> S-Substituted L-cysteine + Glycine (R04951, EC 3.4.11.2). Catalysed by aminopeptidase N: pepN.
* Glutathione disulfide <=> Glutathione. 2 Glutathione + NADP+ <=> Glutathione disulfide + NADPH + H+ (R00115, EC 1.8.1.7). Catalysed by glutathione reductase (NADPH): pdhD (WSWS_00145), WSWS_00161, WSWS_01416.
* L-Asparagine <=> L-Aspartate. L-Asparagine + H2O <=> L-Aspartate + Ammonia (R00485, EC 3.5.1.1). Catalysed by L-asparaginase: ansA (WSWS_01623).
* ITP <=> IMP. ITP + H2O <=> IMP + Diphosphate (R00720, EC 3.6.1.66). Catalysed by XTP/dITP diphosphohydrolase: rdgB, WSWS_00540.
* ITP <=> IDP. ATP + IDP <=> ADP + ITP (R00722, EC 2.7.4.6). Catalysed by nucleoside-diphosphate kinase: WSWS_00587.
* Ethanol <=> Acetaldehyde. Ethanol + NAD+ <=> Acetaldehyde + NADH + H+ (R00754, EC 1.1.1.1). Catalysed by acetaldehyde dehydrogenase / alcohol dehydrogenase: adhE; alcohol dehydrogenase, propanol-preferring: adhP.
* D-Ribose <=> D-Ribose 5-phosphate. ATP + D-Ribose <=> ADP + D-Ribose 5-phosphate (R01051, EC 2.7.1.15). Catalysed by ribokinase: yihV (WSWS_00234), rbsK (WSWS_00316).
* ADP-ribose <=> D-Ribose 5-phosphate. ADP-ribose + H2O <=> AMP + D-Ribose 5-phosphate (R01054, EC 3.6.1.13, 3.6.1.-). Catalysed by ADP-ribose diphosphatase: nudF (WSWS_01017).
* Butanal <=> Butanoyl-CoA. Butanal + CoA + NAD+ <=> Butanoyl-CoA + NADH + H+ (R01172, EC 1.2.1.10). Catalysed by acetaldehyde dehydrogenase / alcohol dehydrogenase: adhE.
* 5-Methylcytosine <=> Thymine. 5-Methylcytosine + H2O <=> Thymine + Ammonia (R01411, EC 3.5.4.1). Catalysed by cytosine/creatinine deaminase: WSWS_01268.
* 1,4-beta-D-Xylan <=> D-Xylose. D-Xylose + 1,4-beta-D-Xylan <=> 1,4-beta-D-Xylan + H2O (R01433, EC 3.2.1.37). Catalysed by xylan 1,4-beta-xylosidase: WSWS_00767, WSWS_01361.
* D-Xylose <=> D-Xylulose (R01432, EC 5.3.1.5). Catalysed by xylose isomerase: xylA.
* Deoxycytidine <=> dCMP. dCMP + H2O <=> Deoxycytidine + Orthophosphate (R01664, EC 3.1.3.5). Catalysed by 5'-nucleotidase: WSWS_00529.
* O-Acetyl-L-homoserine <=> L-Homocysteine. O-Acetyl-L-homoserine + Thiosulfate + Thioredoxin + H+ <=> L-Homocysteine + Sulfite + Thioredoxin disulfide + Acetate (R02026). Catalysed by cystathionine gamma-synthase: metB.
* Nicotinamide-beta-riboside <=> Nicotinamide D-ribonucleotide. Nicotinamide D-ribonucleotide + H2O <=> Nicotinamide-beta-riboside + Orthophosphate (R02323, EC 3.1.3.5). Catalysed by 5'-nucleotidase: WSWS_00529.
* Nicotinamide D-ribonucleotide <=> NAD+. ATP + Nicotinamide D-ribonucleotide <=> Diphosphate + NAD+ (R00137, EC 2.7.7.18). Catalysed by nicotinate-nucleotide adenylyltransferase: WSWS_01225.
* Nicotinamide D-ribonucleotide <=> Nicotinate D-ribonucleotide. Nicotinamide D-ribonucleotide + H2O <=> Nicotinate D-ribonucleotide + Ammonia (R02322, EC 3.5.1.42). Catalysed by nicotinamide-nucleotide amidase: pncC (WSWS_00883).
* Deoxyuridine <=> dUMP. ATP + Deoxyuridine <=> ADP + dUMP (R02099, EC 2.7.1.21). Catalysed by thymidine kinase: WSWS_00050.
* Deoxyuridine <=> dUMP. dUMP + H2O <=> Deoxyuridine + Orthophosphate (R02102, EC 3.1.3.5). Catalysed by 5'-nucleotidase: WSWS_00529.
* beta-D-Fructose 6-phosphate <=> alpha-D-Glucose 6-phosphate. alpha-D-Glucose 6-phosphate <=> beta-D-Fructose 6-phosphate (R02740, EC 5.3.1.9). Catalysed by glucose-6-phosphate isomerase: WSWS_00757, WSWS_01262.
* 2-Deoxy-D-ribose 5-phosphate <=> Deoxyribose. 2-Deoxy-D-ribose 5-phosphate + ADP <=> Deoxyribose + ATP (R02750, EC 2.7.1.15). Catalysed by ribokinase: yihV, rbsK.
* 3-Oxoacyl-[acyl-carrier protein] <=> (3R)-3-Hydroxyacyl-[acyl-carrier protein]. (3R)-3-Hydroxyacyl-[acyl-carrier protein] + NADP+ <=> 3-Oxoacyl-[acyl-carrier protein] + NADPH + H+ (R02767, EC 1.1.1.100). Catalysed by 3-oxoacyl-[acyl-carrier protein] reductase: idnO, WSWS_01299.
* (3R)-3-Hydroxyacyl-[acyl-carrier protein] <=> trans-2,3-Dehydroacyl-[acyl-carrier protein]. (3R)-3-Hydroxyacyl-[acyl-carrier protein] <=> trans-2,3-Dehydroacyl-[acyl-carrier protein] + H2O (R10208, EC 4.2.1.59). Catalysed by 3-hydroxyacyl-[acyl-carrier-protein] dehydratase: fabZ, WSWS_00365.
* UDP-N-acetylmuramoyl-L-alanine <=> UDP-N-acetylmuramoyl-L-alanyl-D-glutamate. ATP + UDP-N-acetylmuramoyl-L-alanine + D-Glutamate <=> ADP + Orthophosphate + UDP-N-acetylmuramoyl-L-alanyl-D-glutamate (R02783, EC 6.3.2.9). Catalysed by UDP-N-acetylmuramoylalanine--D-glutamate ligase: murD (WSWS_00477).
* UDP-N-acetylmuramoyl-L-alanyl-gamma-D-glutamyl-L-lysine <=> UDPMurNAc(oyl-L-Ala-D-gamma-Glu-L-Lys-D-Ala-D-Ala). ATP + UDP-N-acetylmuramoyl-L-alanyl-gamma-D-glutamyl-L-lysine + D-Alanyl-D-alanine <=> ADP + Orthophosphate + UDPMurNAc(oyl-L-Ala-D-gamma-Glu-L-Lys-D-Ala-D-Ala) (R04573, EC 6.3.2.10). Catalysed by UDP-N-acetylmuramoyl-tripeptide--D-alanyl-D-alanine ligase: murF.
* UDPMurNAc(oyl-L-Ala-D-gamma-Glu-L-Lys-D-Ala-D-Ala) <=> MurAc(oyl-L-Ala-D-gamma-Glu-L-Lys-D-Ala-D-Ala)-diphospho-undecaprenol. UDPMurNAc(oyl-L-Ala-D-gamma-Glu-L-Lys-D-Ala-D-Ala) + di-trans,poly-cis-Undecaprenyl phosphate <=> UMP + MurAc(oyl-L-Ala-D-gamma-Glu-L-Lys-D-Ala-D-Ala)-diphospho-undecaprenol (R05629, EC 2.7.8.13). Catalysed by phospho-N-acetylmuramoyl-pentapeptide-transferase: mraY.
* MurAc(oyl-L-Ala-D-gamma-Glu-L-Lys-D-Ala-D-Ala)-diphospho-undecaprenol <=> Undecaprenyl-diphospho-N-acetylmuramoyl-(N-acetylglucosamine)-L-alanyl-gamma-D-glutamyl-L-lysyl-D-alanyl-D-alanine. MurAc(oyl-L-Ala-D-gamma-Glu-L-Lys-D-Ala-D-Ala)-diphospho-undecaprenol + UDP-N-acetyl-alpha-D-glucosamine <=> Undecaprenyl-diphospho-N-acetylmuramoyl-(N-acetylglucosamine)-L-alanyl-gamma-D-glutamyl-L-lysyl-D-alanyl-D-alanine + UDP (R05662, EC 2.4.1.227). Catalysed by UDP-N-acetylglucosamine--N-acetylmuramyl-(pentapeptide) pyrophosphoryl-undecaprenol N-acetylglucosamine transferase: murG.
* Undecaprenyl-diphospho-N-acetylmuramoyl-(N-acetylglucosamine)-L-alanyl-gamma-D-glutamyl-L-lysyl-D-alanyl-D-alanine <=> Undecaprenyl-diphospho-N-acetylmuramoyl-(N-acetylglucosamine)-L-alanyl-D-isoglutaminyl-L-lysyl-D-alanyl-D-alanine. ATP + Undecaprenyl-diphospho-N-acetylmuramoyl-(N-acetylglucosamine)-L-alanyl-gamma-D-glutamyl-L-lysyl-D-alanyl-D-alanine + Ammonia <=> ADP + Orthophosphate + Undecaprenyl-diphospho-N-acetylmuramoyl-(N-acetylglucosamine)-L-alanyl-D-isoglutaminyl-L-lysyl-D-alanyl-D-alanine (R05030, EC 6.3.5.13). Catalysed by lipid II isoglutaminyl synthase (glutamine-hydrolysing): WSWS_01367; lipid II isoglutaminyl synthase (glutamine-hydrolysing): WSWS_01368.
* Undecaprenyl-diphospho-N-acetylmuramoyl-(N-acetylglucosamine)-L-alanyl-gamma-D-glutamyl-L-lysyl-D-alanyl-D-alanine <=> Undecaprenyl-diphospho-N-acetylmuramoyl-(N-acetylglucosamine)-L-alanyl-gamma-D-glutamyl-L-lysyl-(L-alanyl)-D-alanyl-D-alanine. L-Alanyl-tRNA + Undecaprenyl-diphospho-N-acetylmuramoyl-(N-acetylglucosamine)-L-alanyl-gamma-D-glutamyl-L-lysyl-D-alanyl-D-alanine <=> tRNA(Ala) + Undecaprenyl-diphospho-N-acetylmuramoyl-(N-acetylglucosamine)-L-alanyl-gamma-D-glutamyl-L-lysyl-(L-alanyl)-D-alanyl-D-alanine (R08779, EC 2.3.2.10). Catalysed by serine/alanine adding enzyme: WSWS_00295, murM (WSWS_01363).
* Undecaprenyl-diphospho-N-acetylmuramoyl-(N-acetylglucosamine)-L-alanyl-gamma-D-glutamyl-L-lysyl-(L-alanyl)-D-alanyl-D-alanine <=> Undecaprenyl-diphospho-N-acetylmuramoyl-(N-acetylglucosamine)-L-alanyl-gamma-D-glutamyl-L-lysyl-(L-alanyl-L-alanyl)-D-alanyl-D-alanine. L-Alanyl-tRNA + Undecaprenyl-diphospho-N-acetylmuramoyl-(N-acetylglucosamine)-L-alanyl-gamma-D-glutamyl-L-lysyl-(L-alanyl)-D-alanyl-D-alanine <=> tRNA(Ala) + Undecaprenyl-diphospho-N-acetylmuramoyl-(N-acetylglucosamine)-L-alanyl-gamma-D-glutamyl-L-lysyl-(L-alanyl-L-alanyl)-D-alanyl-D-alanine (R08780, EC 2.3.2.-). Catalysed by alanine adding enzyme: murN (WSWS_00405).
* XTP <=> Xanthosine 5'-phosphate. XTP + H2O <=> Xanthosine 5'-phosphate + Diphosphate (R02720, EC 3.6.1.66). Catalysed by XTP/dITP diphosphohydrolase: rdgB, WSWS_00540.
* Pantetheine <=> Pantetheine 4'-phosphate. ATP + Pantetheine <=> ADP + Pantetheine 4'-phosphate (R02971, EC 2.7.1.33). Catalysed by type I pantothenate kinase: coaA.
* UDP-N-acetylmuramoyl-L-alanine <=> UDP-N-acetylmuramate. ATP + UDP-N-acetylmuramate + L-Alanine <=> ADP + Orthophosphate + UDP-N-acetylmuramoyl-L-alanine (R03193, EC 6.3.2.8). Catalysed by UDP-N-acetylmuramate--alanine ligase: murC (WSWS_00619).
* O-Acetyl-L-homoserine <=> L-Cystathionine. O-Acetyl-L-homoserine + L-Cysteine <=> L-Cystathionine + Acetate (R03217, EC 2.5.1.48). Catalysed by cystathionine gamma-synthase: metB.
* 2-Carboxy-2,5-dihydro-5-oxofuran-2-acetate <=> 2-Oxo-2,3-dihydrofuran-5-acetate. 2-Carboxy-2,5-dihydro-5-oxofuran-2-acetate <=> 2-Oxo-2,3-dihydrofuran-5-acetate + CO2 (R03470, EC 4.1.1.44). Catalysed by 4-carboxymuconolactone decarboxylase: WSWS_00726.
* 2',3'-Cyclic AMP <=> 3'-AMP. 2',3'-Cyclic AMP + H2O <=> 3'-AMP (R03537, EC 3.1.4.16). Catalysed by 2',3'-cyclic-nucleotide 2'-phosphodiesterase / 3'-nucleotidase: cpdB (WSWS_01493).
* 3'-AMP <=> Adenosine. 3'-AMP + H2O <=> Adenosine + Orthophosphate (R01562, EC 3.1.3.6). Catalysed by 2',3'-cyclic-nucleotide 2'-phosphodiesterase / 3'-nucleotidase: cpdB.
* 2',3'-Cyclic UMP <=> 3'-UMP. 2',3'-Cyclic UMP + H2O <=> 3'-UMP (R03538, EC 3.1.4.16). Catalysed by 2',3'-cyclic-nucleotide 2'-phosphodiesterase / 3'-nucleotidase: cpdB.
* 3'-UMP <=> Uridine. 3'-UMP + H2O <=> Uridine + Orthophosphate (R01877, EC 3.1.3.6). Catalysed by 2',3'-cyclic-nucleotide 2'-phosphodiesterase / 3'-nucleotidase: cpdB.
* Carbamate <=> Carbamoyl phosphate. ATP + Carbamate <=> ADP + Carbamoyl phosphate (R01395, EC 6.3.5.5). Catalysed by carbamoyl-phosphate synthase large subunit: carB, WSWS_01131; carbamoyl-phosphate synthase small subunit: carA, WSWS_01132.
* L-Selenocysteine <=> L-Alanine + Hydrogen selenide. L-Selenocysteine + Reduced acceptor <=> Hydrogen selenide + L-Alanine + Acceptor (R03599, EC 4.4.1.16). Catalysed by cysteine desulfurase / selenocysteine lyase: sufS (WSWS_01074).
* Phylloquinone <=> Phylloquinol. Phylloquinone + NADH + H+ <=> Phylloquinol + NAD+ (R03816, EC 1.6.5.2). Catalysed by NAD(P)H dehydrogenase (quinone): qorB.
* Glutaminyl-tRNA <=> L-Glutamyl-tRNA(Gln). Glutaminyl-tRNA + L-Glutamate + Orthophosphate + ADP <=> L-Glutamyl-tRNA(Gln) + L-Glutamine + ATP + H2O (R03905, EC 6.3.5.7). Catalysed by aspartyl-tRNA(Asn)/glutamyl-tRNA(Gln) amidotransferase subunit A: gatA (WSWS_00894); aspartyl-tRNA(Asn)/glutamyl-tRNA(Gln) amidotransferase subunit B: gatB (WSWS_00893); aspartyl-tRNA(Asn)/glutamyl-tRNA(Gln) amidotransferase subunit C: gatC (WSWS_00895).
* L-Glutamyl-tRNA(Gln) <=> L-Glutamate. ATP + L-Glutamate + tRNA(Gln) <=> AMP + Diphosphate + L-Glutamyl-tRNA(Gln) (R03651, EC 6.1.1.24). Catalysed by nondiscriminating glutamyl-tRNA synthetase: gltX.
* 2',3'-Cyclic CMP <=> 3'-CMP. 2',3'-Cyclic CMP + H2O <=> 3'-CMP (R03929, EC 3.1.4.16). Catalysed by 2',3'-cyclic-nucleotide 2'-phosphodiesterase / 3'-nucleotidase: cpdB.
* 3'-CMP <=> Cytidine. 3'-CMP + H2O <=> Cytidine + Orthophosphate (R02370, EC 3.1.3.6). Catalysed by 2',3'-cyclic-nucleotide 2'-phosphodiesterase / 3'-nucleotidase: cpdB.
* alpha-D-Galactosyl-(1->4)-beta-D-galactosyl-(1->4)-beta-D-glucosyl-(1<->1)-ceramide <=> Lactosylceramide. alpha-D-Galactosyl-(1->4)-beta-D-galactosyl-(1->4)-beta-D-glucosyl-(1<->1)-ceramide + H2O <=> D-Galactose + Lactosylceramide (R03618, EC 3.2.1.22). Catalysed by alpha-galactosidase: galA.
* L-Selenocysteine <=> L-Selenocystathionine. O-Phosphorylhomoserine + L-Selenocysteine <=> L-Selenocystathionine + Orthophosphate (R04944, EC 2.5.1.48). Catalysed by cystathionine gamma-synthase: metB.
* L-Selenocystathionine <=> Selenohomocysteine. L-Selenocystathionine + H2O <=> Selenohomocysteine + Ammonia + Pyruvate (R04941, EC 4.4.1.13). Catalysed by cysteine-S-conjugate beta-lyase: metC.
* L-Selenomethionine <=> Selenomethionyl-tRNA(Met). ATP + L-Selenomethionine + tRNA(Met) <=> AMP + Diphosphate + Selenomethionyl-tRNA(Met) (R04773, EC 6.1.1.10). Catalysed by methionyl-tRNA synthetase: WSWS_01574.
* L-Selenocysteine <=> L-Selenocystathionine. O-Succinyl-L-homoserine + L-Selenocysteine <=> L-Selenocystathionine + Succinate (R04946, EC 2.5.1.48). Catalysed by cystathionine gamma-synthase: metB.
* 2',3'-Cyclic GMP <=> Guanosine 3'-phosphate. 2',3'-Cyclic GMP + H2O <=> Guanosine 3'-phosphate (R05135, EC 3.1.4.16). Catalysed by 2',3'-cyclic-nucleotide 2'-phosphodiesterase / 3'-nucleotidase: cpdB.
* Guanosine 3'-phosphate <=> Guanosine. Guanosine 3'-phosphate + H2O <=> Guanosine + Orthophosphate (R02148, EC 3.1.3.6). Catalysed by 2',3'-cyclic-nucleotide 2'-phosphodiesterase / 3'-nucleotidase: cpdB.
* trans-3-Chloroallyl aldehyde <=> trans-3-Chloro-2-propene-1-ol. trans-3-Chloro-2-propene-1-ol + NAD+ <=> trans-3-Chloroallyl aldehyde + NADH + H+ (R05233, EC 1.1.1.1). Catalysed by acetaldehyde dehydrogenase / alcohol dehydrogenase: adhE; alcohol dehydrogenase, propanol-preferring: adhP.
* cis-3-Chloroallyl aldehyde <=> cis-3-Chloro-2-propene-1-ol. cis-3-Chloro-2-propene-1-ol + NAD+ <=> cis-3-Chloroallyl aldehyde + NADH + H+ (R05234, EC 1.1.1.1). Catalysed by acetaldehyde dehydrogenase / alcohol dehydrogenase: adhE; alcohol dehydrogenase, propanol-preferring: adhP.
* 4-Chlorocatechol <=> 5-Chloro-2-hydroxymuconic semialdehyde. 4-Chlorocatechol + Oxygen <=> 5-Chloro-2-hydroxymuconic semialdehyde (R05406, EC 1.13.11.2). Catalysed by catechol 2,3-dioxygenase: catE.
* (R)-Lipoate <=> Lipoyl-AMP. ATP + (R)-Lipoate <=> Diphosphate + Lipoyl-AMP (R07770, EC 6.3.1.20). Catalysed by lipoate---protein ligase: lplA.
* Linamarin <=> Acetone cyanohydrin. Linamarin + H2O <=> Acetone cyanohydrin + beta-D-Glucose (R10040, EC 3.2.1.21). Catalysed by beta-glucosidase: bglX, WSWS_00651.
* (S)-2-Aminobutanoate <=> 2-Oxobutanoate. (S)-2-Aminobutanoate + 2-Oxoglutarate <=> 2-Oxobutanoate + L-Glutamate (R10991, EC 2.6.1.42). Catalysed by branched-chain amino acid aminotransferase: ilvE.
* (S)-2-Aminobutanoate <=> gamma-L-Glutamyl-L-2-aminobutyrate. ATP + L-Glutamate + (S)-2-Aminobutanoate <=> ADP + Orthophosphate + gamma-L-Glutamyl-L-2-aminobutyrate (R10993, EC 6.3.2.2). Catalysed by glutamate---cysteine ligase: gshA.
* (R)-Lipoate <=> Enzyme N6-(lipoyl)lysine. ATP + (R)-Lipoate + [Lipoyl-carrier protein]-L-lysine <=> Protein N6-(lipoyl)lysine + AMP + Diphosphate (R11143, EC 6.3.1.20). Catalysed by lipoate---protein ligase: lplA.
* Acyl-[acyl-carrier protein] <=> Acyl phosphate. Acyl-[acyl-carrier protein] + Orthophosphate <=> Acyl phosphate + Acyl-carrier protein (R12240, EC 2.3.1.274). Catalysed by phosphate acyltransferase: plsX (WSWS_01145).
* (R)-Lipoate <=> Lipoylprotein. ATP + (R)-Lipoate + Glycine cleavage system H <=> Lipoylprotein + AMP + Diphosphate (R12433, EC 6.3.1.20). Catalysed by lipoate---protein ligase: lplA.
* Dihydrolipoate <=> Dihydrolipoyl-AMP. ATP + Dihydrolipoate <=> Dihydrolipoyl-AMP + Diphosphate (R12434). Catalysed by lipoate---protein ligase: lplA.
* Daidzin <=> Daidzein. Daidzin + H2O <=> Daidzein + beta-D-Glucose (R13051, EC 3.2.1.21). Catalysed by beta-glucosidase: bglX, WSWS_00651.
* Acyl-[acyl-carrier protein] + Malonyl-[acyl-carrier protein] <=> 3-Oxoacyl-[acyl-carrier protein] + CO2 + Acyl-carrier protein (R02768, EC 2.3.1.179). Catalysed by 3-oxoacyl-[acyl-carrier-protein] synthase II: fabF.

## Other genes on the map
* WSWS_00058: ATP synthase subunit [K02108]
* WSWS_00060: ATP synthase subunit [K02109]
* atpA (WSWS_00062): H(+)-transporting two-sector ATPase [K02111; EC 7.1.2.2, 7.2.2.1]
* atpD (WSWS_00064): H(+)-transporting two-sector ATPase [K02112; EC 7.1.2.2, 7.2.2.1]
* WSWS_00065: ATP synthase epsilon chain [K02114]
* nagB (WSWS_01111): Glucosamine-6-phosphate deaminase [K02564; EC 3.5.99.6]
* WSWS_00177: NADH dehydrogenase [K03885; EC 1.6.5.9]
* mrcA (WSWS_00572): Penicillin-binding protein 1A [K05366; EC 2.4.99.28, 3.4.16.4]
* dacC (WSWS_00015): Serine-type D-Ala-D-Ala carboxypeptidase [K07258; EC 3.4.16.4]
* vanY (WSWS_01534): Serine-type D-Ala-D-Ala carboxypeptidase [K07260; EC 3.4.17.14]
* WSWS_00475: Penicillin-binding protein 2B [K08724]
* WSWS_01116: Penicillin-binding protein 1A [K12555; EC 2.4.99.28, 3.4.16.4]
* doxD (WSWS_00126): Thiosulfate dehydrogenase (quinone) [K16937; EC 1.8.5.2]
* penA (WSWS_01314): penicillin-binding protein A [K21465]

This pathway is Metabolic pathways - Weissella soli.
KEGG pathway wso01100

## Modules complete in this genome
* C10-C20 isoprenoid biosynthesis, bacteria (M00364)
* De novo purine biosynthesis, PRPP + glutamine => IMP (M00048)
* Adenine ribonucleotide biosynthesis, IMP => ADP,ATP (M00049)
* Guanine ribonucleotide biosynthesis, IMP => GDP,GTP (M00050)
* Pyrimidine ribonucleotide biosynthesis, UMP => UDP/UTP,CDP/CTP (M00052)
* Deoxyribonucleotide biosynthesis, ADP/GDP/CDP/UDP => dATP/dGTP/dCTP/dUTP (M00053)
* beta-Oxidation, acyl-CoA synthesis (M00086)
* C1-unit interconversion, prokaryotes (M00140)
* Glycolysis, core module involving three-carbon compounds (M00002)
* PRPP biosynthesis, ribose-5P => PRPP (M00005)
* Pentose phosphate pathway, oxidative phase, glucose-6P => ribulose-5P (M00006)
* Menaquinone biosynthesis, chorismate (+ polyprenyl-PP) => menaquinol (M00116)
* Coenzyme A biosynthesis, pantothenate => CoA (M00120)
* UDP-Glc biosynthesis, Glc => UDP-Glc (M00549)
* Galactose degradation, Leloir pathway, galactose => alpha-D-glucose-1P (M00632)
* UDP-Gal biosynthesis, Gal => UDP-Gal (M00554)
* F-type ATPase, prokaryotes and chloroplasts (M00157)
* Phosphate acetyltransferase-acetate kinase pathway, acetyl-CoA => acetate (M00579)
* Pentose phosphate pathway, archaea, fructose-6P => ribose-5P (M00580)
* Fatty acid biosynthesis, initiation (M00082)
* Fatty acid biosynthesis, elongation (M00083)
* Pyruvate oxidation, pyruvate => acetyl-CoA (M00307)
* dTDP-L-Rha biosynthesis, Glc-1P => dTDP-L-Rha (M00793)
* Pyrimidine deoxyribonucleotide biosynthesis, UDP => dTTP (M00938)
* UDP-GlcNAc biosynthesis, prokaryotes, Fru-6P => UDP-GlcNAc (M00909)
* Thiamine salvage pathway, HMP/HET => TMP (M00899)
* UDP-MurNAc biosynthesis, Fru-6P => UDP-MurNAc (M00995)
* UDP-Galf biosynthesis, UDP-Glc => UDP-Galf (M01004)
